Amino acid metabolism: Valine, Leucine and Isoleucine biosynthesis in Synechocystis sp. PCC 6803
Subsystem of Synechocystis_6803 (krotlkpt/syn-growth-fit), a genome-scale metabolic model of Synechocystis sp. PCC 6803. It holds 5 reactions and 5 genes.
The model file names no subsystems; reactions are grouped by the subsystem or pathway that their identifiers have in BiGG, VMH, KEGG or MetaCyc, so a group may be only a fragment of its pathway.

reaction | equation | compartment | EC | gene rule | PMID
ACLSb: Acetolactate synthase (step 2) | 2-(alpha-Hydroxyethyl)thiamine diphosphate + Pyruvate → 2-Acetolactate + Thiamin diphosphate | cytosol | 2.2.1.6 | sll0065 and sll1981 and slr2088 | -
ERTHMMOR: D-erythro-3-methylmalate: NAD oxidoreductase | D-erythro-3-Methylmalate + NAD+ → 2-Oxobutanoate + CO2 + NADH | cytosol | 1.1.1.85 | slr1517 | -
ACHBSb: 2-aceto-2-hydroxybutanoate synthase (step 2) | 2-Oxobutanoate + 2-(alpha-Hydroxyethyl)thiamine diphosphate → (S)-2-Aceto-2-hydroxybutanoate + Thiamin diphosphate | cytosol | 2.2.1.6 | sll0065 and sll1981 and slr2088 | -
KARI_1: Ketol-acid reductoisomerase | (S)-2-Aceto-2-hydroxybutanoate → (R)-3-Hydroxy-3-methyl-2-oxopentanoate | cytosol | 1.1.1.86 | sll1363 | -
KARI_23dhmp_1: Ketol-acid reductoisomerase, (R)-2,3-Dihydroxy-3-methylpentanoate forming | (R)-3-Hydroxy-3-methyl-2-oxopentanoate + NADPH + H+ → (R)-2,3-Dihydroxy-3-methylpentanoate + NADP+ | cytosol | 1.1.1.86 | sll1363 | -